# De Novo Triacylglycerol Biosynthesis TG(14:0/22:1(13Z)/20:3(5Z,8Z,11Z)) (SMP0016557, PW017432)

Organism: Homo sapiens
Category: Metabolic

## Description
A triglyceride (TG, triacylglycerol, TAG, or triacylglyceride) is an ester derived from glycerol and three fatty acids. Triglycerides are the main constituents of body fat in humans and other animals, as well as vegetable fat. They are also present in the blood to enable the bidirectional transference of adipose fat and blood glucose from the liver, and are a major component of human skin oils. (Wikipedia) De novo biosynthesis of triglycerides is also known as the phosphatidic acid pathway, and it is mainly associated with the liver and adipose tissue. All membrane-localized enzymes are coloured dark green in the image. First, dihydroxyacetone phosphate (or glycerone phosphate) from glycolysis is used by the cytosolic enzyme glycerol-3-phosphate dehydrogenase [NAD(+)] to synthesize sn-glycerol 3-phosphate. Second, the mitochondrial outer membrane enzyme glycerol-3-phosphate acyltransferase esterifies an acyl-group to the sn-1 position of sn-glycerol 3-phosphate to form 1-acyl-sn-glycerol 3-phosphate (lysophosphatidic acid or LPA). The next three steps are localized to the endoplasmic reticulum membrane. The enzyme 1-acyl-sn-glycerol-3-phosphate acyltransferase converts LPA into phosphatidic acid (1,2-diacyl-sn-glycerol 3-phosphate) by esterifying an acyl-group to the sn-2 position of the glycerol backbone. Next, magnesium-dependent phosphatidate phosphatase catalyzes the conversion of phosphatidic acid into diacylglycerol. Last, the enzyme diacylglycerol O-acyltransferase synthesizes triacylglycerol from diacylglycerol and a fatty acyl-CoA.

## Steps
1. NADH + Dihydroxyacetone phosphate + Hydrogen Ion => NAD + Glycerol 3-phosphate; catalysed by Glycerol-3-phosphate dehydrogenase [NAD(+)], cytoplasmic (GPD1)
2. Tetradecanoyl-CoA + Glycerol 3-phosphate => Coenzyme A + LPA(14:0/0:0); catalysed by Glycerol-3-phosphate acyltransferase 1, mitochondrial (GPAM)
3. LPA(14:0/0:0) + Erucoyl-CoA => Coenzyme A + PA(14:0/22:1(13Z)); catalysed by 1-acyl-sn-glycerol-3-phosphate acyltransferase alpha (AGPAT1)
4. Water + PA(14:0/22:1(13Z)) => Phosphate + DG(14:0/22:1(13Z)/0:0); catalysed by Phosphatidate phosphatase LPIN1 (LPIN1)
5. Meadoyl-CoA + DG(14:0/22:1(13Z)/0:0) => Coenzyme A + TG(14:0/22:1(13Z)/20:3(5Z,8Z,11Z)); catalysed by Diacylglycerol O-acyltransferase 1 (DGAT1)

## Linked pathways
Glycolysis via Dihydroxyacetone phosphate

## Proteins
Glycerol-3-phosphate acyltransferase 1, mitochondrial (GPAM, Q9HCL2); Glycerol-3-phosphate dehydrogenase [NAD(+)], cytoplasmic (GPD1, P21695); 1-acyl-sn-glycerol-3-phosphate acyltransferase alpha (AGPAT1, Q99943); Diacylglycerol O-acyltransferase 1 (DGAT1, O75907); Phosphatidate phosphatase LPIN1 (LPIN1, Q14693)

## Metabolites
Coenzyme A; DG(14:0/22:1(13Z)/0:0); Dihydroxyacetone phosphate; Erucoyl-CoA; Glycerol 3-phosphate; Hydrogen Ion; LPA(14:0/0:0); Meadoyl-CoA; NAD; NADH; PA(14:0/22:1(13Z)); Phosphate; TG(14:0/22:1(13Z)/20:3(5Z,8Z,11Z)); Tetradecanoyl-CoA; Water

## References
PMID 18238778, PMID 21873652, PMID 16214399, PMID 8944226, PMID 24549054, PMID 7772607, PMID 14702039, PMID 17974005